NAD Metabolism in an organism or community that the file does not name
Subsystem of SRR9220050.asm1 (Gibbons-Lab/2021_microbiome_course_data), a genome-scale metabolic model of an organism or community that the file does not name. It holds 6 reactions and 7 genes.
The model file names no subsystems; reactions are grouped by the subsystem or pathway that their identifiers have in BiGG, VMH, KEGG or MetaCyc, so a group may be only a fragment of its pathway.

reaction | equation | compartment | EC | gene rule | PMID
DNADDP: Deamino-NAD+ nucleotidohydrolase | Deamino-NAD+ + H2O -> AMP + 2 H+ + Nicotinate D-ribonucleotide | cytosol | 3.6.1.22, 3.6.1.9 | k141_182_17 | -
NT5C: 5'-nucleotidase | H2O + Nicotinate D-ribonucleotide -> Nicotinate D-ribonucleoside + Phosphate | cytosol | 3.1.3.-, 3.1.3.5 | k141_18_46 or k141_42_3 or k141_54_90 | -
NADS2: Nicotinate-mononucleotide adenylyltransferase | ATP + Deamino-NAD+ + L-Glutamine + H2O -> AMP + L-Glutamate + H+ + NAD+ + Diphosphate | cytosol | 6.3.5.1 | k141_121_49 | -
NMNHYD: Nicotinamide ribonucleotide phosphohydrolase | H2O + NMN -> Phosphate + N Ribosylnicotinamide | cytosol | 3.1.3.-, 3.1.3.5 | k141_18_46 or k141_42_3 or k141_54_90 | -
PNP: Purine nucleoside phosphorylase | Phosphate + N Ribosylnicotinamide <-> H+ + Nicotinamide + Alpha-D-Ribose 1-phosphate | cytosol | 2.4.2.1 | k141_164_28 or k141_189_38 | -
NP1: Nucleotide phosphatase | H+ + Nicotinate + Alpha-D-Ribose 1-phosphate -> Nicotinate D-ribonucleoside + Phosphate | cytosol | 2.4.2.1 | k141_189_38 | -

Genes: k141_182_17, k141_121_49, k141_18_46, k141_42_3, k141_54_90, k141_189_38, k141_164_28